Ubiquinone and other terpenoid-quinone biosynthesis in Pseudomonas fluorescens A506
Subsystem of Path2Models BMID000000142766, a genome-scale metabolic model of Pseudomonas fluorescens A506. It holds 25 reactions and 20 genes.
The model assigns no subsystems; reactions are grouped by the KEGG pathway of their KEGG reaction, so a group may be only a fragment of its pathway. Arrows are two-way because the pipeline did not curate directions.

1. S-adenosyl-L-methionine:3-(all-trans-octaprenyl)benzene-1,2-diol 2-O-methyltransferase, EC 2.1.1.222, 2.1.1.64
   H(+) + 2-methoxy-6-(all-trans-octaprenyl)phenol + S-adenosyl-L-homocysteine <=> S-adenosyl-L-methionine + 3-(all-trans-octaprenyl)benzene-1,2-diol  (intracellular)
   Genes: PflA506_1692
   KEGG R04988

2. R04987, EC 1.14.13.-
   3-(all-trans-octaprenyl)benzene-1,2-diol + H2O + NADP(+) <=> H(+) + 2-octaprenylphenol + dioxygen + NADPH  (intracellular)
   Genes: PflA506_0372
   KEGG R04987

3. 3-octaprenyl-4-hydroxybenzoate carboxy-lyase, EC 4.1.1.-
   H(+) + 4-hydroxy-3-octaprenylbenzoate <=> CO(2) + 2-octaprenylphenol  (intracellular)
   Genes: PflA506_4730 or PflA506_5187
   KEGG R04986

4. 4-hydroxy-3-polyprenylbenzoate carboxy-lyase, EC 4.1.1.-
   H(+) + 4-Hydroxy-3-polyprenylbenzoate <=> CO(2) + 2-Polyprenylphenol  (intracellular)
   Genes: PflA506_4730 or PflA506_5187
   KEGG R04985

5. 2-polyprenylphenol,NADPH:oxygen oxidoreductase (6-hydroxylating)
   H2O + NADP(+) + 2-Polyprenyl-6-hydroxyphenol <=> H(+) + dioxygen + 2-Polyprenylphenol + NADPH  (intracellular)
   Genes: PflA506_0372
   KEGG R08768

6. 4-Hydroxyphenylpyruvate:oxygen oxidoreductase (hydroxylating,decarboxylating), EC 1.13.11.27
   CO(2) + homogentisate <=> 3-(4-hydroxyphenyl)pyruvate + dioxygen  (intracellular)
   Genes: PflA506_2727 or PflA506_4653
   KEGG R02521

7. L-tyrosine:2-oxoglutarate aminotransferase, EC 2.6.1.1, 2.6.1.5, 2.6.1.57, 2.6.1.9
   2-oxoglutarate + L-tyrosine zwitterion <=> 3-(4-hydroxyphenyl)pyruvate + L-glutamate  (intracellular)
   Genes: PflA506_4619 or PflA506_0884 or PflA506_1698 or PflA506_4424 or PflA506_3522 or PflA506_3766
   KEGG R00734

8. R08775, EC 1.14.13.-
   H2O + NADP(+) + 2-Polyprenyl-3-methyl-5-hydroxy-6-methoxy-1,4-benzoquinone <=> H(+) + dioxygen + NADPH + 2-Polyprenyl-3-methyl-6-methoxy-1,4-benzoquinone  (intracellular)
   Genes: PflA506_4859
   KEGG R08775

9. R08774, EC 2.1.1.201
   S-adenosyl-L-homocysteine + 2-Polyprenyl-3-methyl-6-methoxy-1,4-benzoquinone <=> S-adenosyl-L-methionine + 2-Polyprenyl-6-methoxy-1,4-benzoquinone  (intracellular)
   Genes: PflA506_0374
   KEGG R08774

10. R08773, EC 1.14.13.-
   H2O + 2-Polyprenyl-6-methoxy-1,4-benzoquinone <=> dioxygen + 2-Polyprenyl-6-methoxyphenol  (intracellular)
   Genes: PflA506_5170
   KEGG R08773

11. S-adenosyl-L-methionine:3-polyprenylcatechol 1-O-methyltransferase, EC 2.1.1.222
   H(+) + S-adenosyl-L-homocysteine + 2-Polyprenyl-6-methoxyphenol <=> S-adenosyl-L-methionine + 2-Polyprenyl-6-hydroxyphenol  (intracellular)
   Genes: PflA506_1692
   KEGG R08769

12. R08781, EC 2.1.1.114, 2.1.1.64
   S-adenosyl-L-homocysteine + Ubiquinone <=> S-adenosyl-L-methionine + 2-Polyprenyl-3-methyl-5-hydroxy-6-methoxy-1,4-benzoquinone  (intracellular)
   Genes: PflA506_1692
   KEGG R08781

13. R05614, EC 2.1.1.64
   H(+) + S-adenosyl-L-homocysteine + Ubiquinone-8 <=> S-adenosyl-L-methionine + 5-hydroxy-6-methoxy-3-methyl-2-octaprenyl-1,4-benzoquinone  (intracellular)
   Genes: PflA506_1692
   KEGG R05614

14. R06859, EC 2.1.1.163
   H(+) + Phylloquinone + S-adenosyl-L-homocysteine <=> S-adenosyl-L-methionine + demethylphylloquinone  (intracellular)
   Genes: PflA506_0374
   KEGG R06859

15. S-adenosyl-L-methione:demethylmenaquinone methyltransferase, EC 2.1.1.163
   H(+) + S-adenosyl-L-homocysteine + Menaquinone <=> S-adenosyl-L-methionine + 2-Demethylmenaquinone  (intracellular)
   Genes: PflA506_0374
   KEGG R04993

16. methyltransferase, EC 2.1.1.163, 2.1.1.201
   H(+) + S-adenosyl-L-homocysteine + 2-Octaprenyl-3-methyl-6-methoxy-1,4-benzoquinone <=> S-adenosyl-L-methionine + 6-methoxy-2-octaprenyl-1,4-benzoquinone  (intracellular)
   Genes: PflA506_0374
   KEGG R04990

17. R04989, EC 1.14.13.-
   2-methoxy-6-(all-trans-octaprenyl)phenol + dioxygen + NADPH <=> 6-methoxy-2-octaprenyl-1,4-benzoquinone + H2O + NADP(+)  (intracellular)
   Genes: PflA506_5170
   KEGG R04989

18. R04984, EC 1.14.13.-
   H(+) + H2O + NADP(+) + 2-Hexaprenyl-3-methyl-5-hydroxy-6-methoxy-1,4-benzoquinone <=> H(+) + dioxygen + NADPH + 2-Hexaprenyl-3-methyl-6-methoxy-1,4-benzoquinone  (intracellular)
   Genes: PflA506_4859
   KEGG R04984

19. 4-Hydroxybenzoyl-CoA hydrolase, EC 3.1.2.23
   H2O + 4-hydroxybenzoyl-CoA(4-) <=> H(+) + CoA + 4-hydroxybenzoate  (intracellular)
   Genes: PflA506_4221
   KEGG R01301

20. chorismate pyruvate-lyase (4-hydroxybenzoate-forming), EC 4.1.3.40
   4-hydroxybenzoate + pyruvate <=> chorismate(2-)  (intracellular)
   Genes: PflA506_5318
   KEGG R01302

21. chorismate hydroxymutase, EC 5.4.4.2, 5.4.99.6
   chorismate(2-) <=> isochorismate(2-)  (intracellular)
   Genes: PflA506_2782
   KEGG R01717

22. Polyisopentenylpyrolinate:4-hydroxybenzoate nonaprenyltransferase, EC 2.5.1.-, 2.5.1.39
   H(+) + diphosphate(3-) + 4-Hydroxy-3-polyprenylbenzoate <=> 4-hydroxybenzoate + all-trans-Polyprenyl diphosphate  (intracellular)
   Genes: PflA506_5319
   KEGG R05000

23. all-trans-octaprenyl-diphosphate:4-hydroxybenzoate 3-octaprenyltransferase, EC 2.5.1.-, 2.5.1.39
   4-hydroxybenzoate + all-trans-Octaprenyl diphosphate <=> diphosphate(3-) + 4-hydroxy-3-octaprenylbenzoate  (intracellular)
   Genes: PflA506_5319
   KEGG R05615

24. NADH:menaquinone oxidoreductase, EC 1.6.5.2
   H(+) + NADH(2-) + Menaquinone <=> NAD(+) + Menaquinol  (intracellular)
   Genes: PflA506_2922
   KEGG R02964

25. NADH:phylloquinone oxidoreductase, EC 1.6.5.2
   H(+) + NADH(2-) + Phylloquinone <=> phyllohydroquinone + NAD(+)  (intracellular)
   Genes: PflA506_2922
   KEGG R03816

Genes: PflA506_1692, PflA506_0372, PflA506_4730, PflA506_5187, PflA506_5318, PflA506_2782, PflA506_4221, PflA506_2727, PflA506_4653, PflA506_5319, PflA506_0374, PflA506_4859, PflA506_5170, PflA506_2922, PflA506_4619, PflA506_0884, PflA506_1698, PflA506_4424, PflA506_3522, PflA506_3766